D-Glutamine and D-glutamate metabolism in Latilactobacillus sakei
Subsystem of Lactobacillus sakei strain RI-517 (Tjmoutinho/Lactobacillus), a genome-scale metabolic model of Latilactobacillus sakei. It holds 3 reactions and 2 genes.
The model file names no subsystems; reactions are grouped by the subsystem or pathway that their identifiers have in BiGG, VMH, KEGG or MetaCyc, so a group may be only a fragment of its pathway.

reaction | equation | compartment | EC | gene rule | PMID
rxn00193_c: glutamate racemase | L-Glutamate <-> D-Glutamate | cytosol | 5.1.1.3 | 1599__SBML_DOTDSBML_DOT__peg_._1146 | -
rxn02008_c: UDP-N-acetylmuramoyl-L-alanine:D-glutamate ligase(ADP-forming) | ATP + D-Glutamate + UDP-N-acetylmuramoyl-L-alanine -> ADP + Phosphate + H+ + UDP-N-acetylmuramoyl-L-alanyl-D-glutamate | cytosol | 6.3.2.9 | 1599__SBML_DOTDSBML_DOT__peg_._1296 | -
rxn02286_c: UDP-N-acetylmuramate:L-alanine ligase (ADP-forming) | ATP + L-Alanine + UDP-MurNAc -> ADP + Phosphate + H+ + UDP-N-acetylmuramoyl-L-alanine | cytosol | 6.3.2.8 | - | -

Genes: 1599__SBML_DOTDSBML_DOT__peg_._1296, 1599__SBML_DOTDSBML_DOT__peg_._1146